. (ModelSEED/MicrobiomeNotebooks): beta-Alanine metabolism
Organism: Holdemanella biformis DSM 3989
3 reactions and 1 gene.
The model file names no subsystems; reactions are grouped by the subsystem or pathway that their identifiers have in BiGG, VMH, KEGG or MetaCyc, so a group may be only a fragment of its pathway.

1. 3-Oxopropanoate:NAD+ oxidoreductase (decarboxylating, CoA-acetylating), EC 1.2.1.18, 1.2.1.27
   NADH + CO2 + Acetyl-CoA => 3-Oxopropanoate + NAD + CoA  (cytosol)

2. L-Alanine:3-oxopropanoate aminotransferase, EC 2.6.1.18
   L-Alanine + 3-Oxopropanoate => Pyruvate + beta-Alanine  (cytosol)

3. 3-aminopropanal:NAD+ oxidoreductase, EC 1.2.1.-, 1.2.1.19, 1.2.1.3
   NADH + 2 H+ + beta-Alanine <=> H2O + NAD + 3-Aminopropanal  (cytosol)
   Genes: KJCAKO_11145